One subsystem of Flavobacterium_sp_A33_bc77_testmultiplegenomes (TheMEMOLab/SalmonMicrobialGenomeAtlas_SMGA), a genome-scale metabolic model of an organism or community that the file does not name: 8 reactions and 9 genes.
The model file names no subsystems; reactions are grouped by the subsystem or pathway that their identifiers have in BiGG, VMH, KEGG or MetaCyc, so a group may be only a fragment of its pathway.

1. biotin synthase, EC 2.8.1.6
   2 S-Adenosyl-L-methionine + L-Cysteine + Dethiobiotin -> 2 L-Methionine + L-Alanine + Biotin + 2 5'-Deoxyadenosine  (cytosol)
   Genes: Flavobacterium_sp._A33_bc77__testmultiplegenomes.RAST.CDS.2747

2. 3 oxo glutaryl acp methyl ester synthase
   Malonyl-[acyl-carrier protein] + Malonyl-acp-methyl-ester <-> CO2 + ACP + 3-Ketoglutaryl-ACP-methyl-ester  (cytosol)
   Genes: Flavobacterium_sp._A33_bc77__testmultiplegenomes.RAST.CDS.654 or (Flavobacterium_sp._A33_bc77__testmultiplegenomes.RAST.CDS.2344 or Flavobacterium_sp._A33_bc77__testmultiplegenomes.RAST.CDS.2743)

3. 3 oxo glutaryl acp methyl ester reductase, EC 1.1.1.100
   H+ + NADPH + 3-Ketoglutaryl-ACP-methyl-ester <-> NADP+ + 3-Hydroxyglutaryl-ACP-methyl-ester  (cytosol)
   Genes: Flavobacterium_sp._A33_bc77__testmultiplegenomes.RAST.CDS.722

4. RXN 11477c, EC 4.2.1.59
   3-Hydroxyglutaryl-ACP-methyl-ester -> H2O + Enoylglutaryl-ACP-methyl-esters  (cytosol)
   Genes: Flavobacterium_sp._A33_bc77__testmultiplegenomes.RAST.CDS.655 or Flavobacterium_sp._A33_bc77__testmultiplegenomes.RAST.CDS.730

5. RXN 11478c, EC 1.3.1.10
   H+ + NADPH + Enoylglutaryl-ACP-methyl-esters <-> NADP+ + Glutaryl-ACP-methyl-esters  (cytosol)
   Genes: Flavobacterium_sp._A33_bc77__testmultiplegenomes.RAST.CDS.1252 or Flavobacterium_sp._A33_bc77__testmultiplegenomes.RAST.CDS.1250

6. RXN 11479c, EC 2.3.1.41
   Malonyl-[acyl-carrier protein] + Glutaryl-ACP-methyl-esters -> CO2 + ACP + 3-Ketopimeloyl-ACP-methyl-esters  (cytosol)
   Genes: Flavobacterium_sp._A33_bc77__testmultiplegenomes.RAST.CDS.654

7. 3 oxo pimeloyl acp methyl ester reductase, EC 1.1.1.100
   H+ + NADPH + 3-Ketopimeloyl-ACP-methyl-esters <-> NADP+ + 3-hydroxypimeloyl-ACP-methyl-esters  (cytosol)
   Genes: Flavobacterium_sp._A33_bc77__testmultiplegenomes.RAST.CDS.722

8. RXN 11481c, EC 4.2.1.59
   3-hydroxypimeloyl-ACP-methyl-esters -> H2O + Enoylpimeloyl-ACP-methyl-esters  (cytosol)
   Genes: Flavobacterium_sp._A33_bc77__testmultiplegenomes.RAST.CDS.730 or Flavobacterium_sp._A33_bc77__testmultiplegenomes.RAST.CDS.655

Genes: Flavobacterium_sp._A33_bc77__testmultiplegenomes.RAST.CDS.2747, Flavobacterium_sp._A33_bc77__testmultiplegenomes.RAST.CDS.722, Flavobacterium_sp._A33_bc77__testmultiplegenomes.RAST.CDS.655, Flavobacterium_sp._A33_bc77__testmultiplegenomes.RAST.CDS.730, Flavobacterium_sp._A33_bc77__testmultiplegenomes.RAST.CDS.1252, Flavobacterium_sp._A33_bc77__testmultiplegenomes.RAST.CDS.1250, Flavobacterium_sp._A33_bc77__testmultiplegenomes.RAST.CDS.654, Flavobacterium_sp._A33_bc77__testmultiplegenomes.RAST.CDS.2344, Flavobacterium_sp._A33_bc77__testmultiplegenomes.RAST.CDS.2743

Subsystem: biotin biosynthesis I